2_gapfilling_blastp (AuReMe/MeneVal): pyruvate fermentation to isobutanol (engineered)
Organism: an organism or community that the file does not name
3 reactions and 8 genes.

reaction | equation | compartment | EC | gene rule | PMID
ACETOLACTSYN-RXN: Acetolactate synthase isozyme III | H+ + 2 pyruvate -> (S)-2-acetolactate + CO2 | cytosol | - | (c0095) or (c4690) or (c0096) or (c4691) or (c4596) or (c4595) | -
ACETOLACTREDUCTOISOM-RXN: Ketol-acid reductoisomerase | (S)-2-acetolactate + NADPH + H+ -> (2R)-2,3-dihydroxy-3-methylbutanoate + NADP+ | cytosol | - | c4696 | -
DIHYDROXYISOVALDEHYDRAT-RXN: Dihydroxy-acid dehydratase | (2R)-2,3-dihydroxy-3-methylbutanoate -> H2O + 3-methyl-2-oxobutanoate | cytosol | - | c4693 | -

Genes: c4696, c0095, c4690, c0096, c4691, c4596, c4595, c4693